A KEGG organism pathway
Organism: Acinetobacter baumannii AB307-0294 (Prokaryotes > Bacteria > other Gammaproteobacteria > Acinetobacter)
Projected from a reference pathway through KEGG orthologs, so not all of it need apply to this organism.

Reactions
  L-Tyrosine <=> 3-(4-Hydroxyphenyl)pyruvate. L-Tyrosine + 2-Oxoglutarate <=> 3-(4-Hydroxyphenyl)pyruvate + L-Glutamate (R00734, EC 2.6.1.1, 2.6.1.57, 2.6.1.9). Catalysed by aspartate aminotransferase: ABBFA_00928; histidinol-phosphate aminotransferase: hisC (ABBFA_02904); aromatic-amino-acid transaminase: tyrB (ABBFA_03409).
  Prephenate => 3-(4-Hydroxyphenyl)pyruvate. Prephenate + NAD+ <=> 3-(4-Hydroxyphenyl)pyruvate + CO2 + NADH + H+ (R01728, EC 1.3.1.12). Catalysed by cyclohexadieny/prephenate dehydrogenase / 3-phosphoshikimate 1-carboxyvinyltransferase: aroA (ABBFA_01152).

This pathway is Novobiocin biosynthesis - Acinetobacter baumannii AB307-0294.
KEGG pathway abb00401
Class: Metabolism > Biosynthesis of other secondary metabolites
